One subsystem of Path2Models BMID000000142476, a genome-scale metabolic model of Myxococcus stipitatus (strain DSM 14675 / JCM 12634 / Mx s8): 2 reactions and 1 gene.
The model assigns no subsystems; reactions are grouped by the KEGG pathway of their KEGG reaction, so a group may be only a fragment of its pathway. Arrows are two-way because the pipeline did not curate directions.

1. R07809_c, EC 3.2.1.52
   H2O + MNXM9280 <-> N-acetyl-D-galactosamine + MNXM9325  (intracellular)
   Genes: MYSTI_07243

2. R07810_c, EC 3.2.1.52
   H2O + MNXM7904 <-> N-acetyl-D-galactosamine + MNXM9325  (intracellular)
   Genes: MYSTI_07243

Subsystem: Glycosaminoglycan degradation